A KEGG organism pathway
Organism: Leisingera sp. NJS201 (Prokaryotes > Bacteria > Alphaproteobacteria > Leisingera)
Genes are placed on KEGG's reference pathway by orthology. The organism may not use every step.

Genes
  mutS (ETW23_20240): DNA mismatch repair protein MutS [K03555]
  mutL (ETW23_19160): DNA mismatch repair endonuclease MutL [K03572]
  ETW23_06360: DNA helicase II [K03657; EC 5.6.2.4]
  ETW23_24650: ATP-dependent helicase [K03657; EC 5.6.2.4]
  ETW23_12925: exodeoxyribonuclease VII large subunit [K03601; EC 3.1.11.6]
  ETW23_19740: exodeoxyribonuclease VII small subunit [K03602; EC 3.1.11.6]
  recJ (ETW23_05400): single-stranded-DNA-specific exonuclease RecJ [K07462; EC 3.1.-.-]
  ssb (ETW23_03965): single-stranded DNA-binding protein [K03111]
  ssb (ETW23_08680): single-stranded DNA-binding protein [K03111]
  ETW23_14250: DNA polymerase III subunit alpha [K02337; EC 2.7.7.7]
  ETW23_21135: DNA polymerase III subunit beta [K02338; EC 2.7.7.7]
  ETW23_16805: DNA polymerase III subunit gamma/tau [K02343; EC 2.7.7.7]
  ETW23_20970: DNA polymerase III subunit delta [K02340; EC 2.7.7.7]
  ETW23_05015: DNA polymerase III subunit delta' [K02341; EC 2.7.7.7]
  ETW23_20155: DNA polymerase III subunit epsilon [K02342; EC 2.7.7.7]
  ETW23_08630: 3'-5' exonuclease [K02342; EC 2.7.7.7]
  ETW23_11405: DNA polymerase III subunit chi [K02339; EC 2.7.7.7]
  ligA (ETW23_08810): NAD-dependent DNA ligase LigA [K01972; EC 6.5.1.2]

This pathway is Mismatch repair - Leisingera sp. NJS201.
KEGG pathway lev03430
Class: Genetic Information Processing > Replication and repair
